Membrane bioenergetics in Bacillus subtilis subsp. subtilis str. 168
Subsystem of ph1_transposed_filled_constrained (YahyaFarooqi/AntiGEM), a genome-scale metabolic model of Bacillus subtilis subsp. subtilis str. 168. It holds 3 reactions and 10 genes.
The model file names no subsystems; reactions are grouped by the subsystem or pathway that their identifiers have in BiGG, VMH, KEGG or MetaCyc, so a group may be only a fragment of its pathway.

1. Cytochrome c reductase  menaquinol 7 3 protons (CYOR3m)
   2 Ferricytochrome c C42H50FeN8O6S2 [cytosol] + H+ [cytosol] + Menaquinol 7 [cytosol] => 2 Ferrocytochrome c C42H50FeN8O6S2 [cytosol] + 3 H+ [extracellular space] + Menaquinone 7 [cytosol]
   Genes: qcrA [BSU22560] and qcrB [BSU22550] and qcrC [BSU22540]

2. Cytochrome c oxidase  He   2 (CYOO3), EC 1.9.3.1
   2 Ferrocytochrome c C42H50FeN8O6S2 [cytosol] + 6 H+ [cytosol] + 0.5 O2 [cytosol] => 2 Ferricytochrome c C42H50FeN8O6S2 [cytosol] + H2O [cytosol] + 4 H+ [extracellular space]
   Genes: ctaC [BSU14890] and ctaD [BSU14900] and ctaE [BSU14910] and ctaF [BSU14920]

3. NADH dehydrogenase  Menaquinone 7  no proton (NADH4)
   H+ + Menaquinone 7 + NADH => Menaquinol 7 + NAD+  (cytosol)
   Genes: yutJ [BSU32200] or ndh [BSU12290] or yumB [BSU32100]